One subsystem of iSynCJ816.old2 (knicos/synechocystis), a genome-scale metabolic model of Synechocystis sp. PCC 6803: 12 reactions and 14 genes.

- ATP + CO2 + Ammonia → ADP + Carbamoyl phosphate + H+ in the cytosol. Carbamate kinase (EC 2.7.2.2), encoded by sll0573.
- 2 Reduced ferredoxin + 2 H+ + Nitrate → 2 Oxidized ferredoxin + H2O + Nitrite in the cytosol. ferredoxin-nitrate reductase (EC 1.7.7.2), encoded by sll1454.
- 6 Reduced ferredoxin + 7 H+ + Nitrite → 6 Oxidized ferredoxin + 2 H2O + Ammonia in the cytosol. Ferredoxin-Nitrite Reductase (EC 1.7.7.1), encoded by slr0898.
- Cyanate + 2 H+ + HCO3 → 2 CO2 + Ammonia in the cytosol. Cyanate aminohydrolase (EC 1.3.1.83), encoded by slr0899.
- 2 Ferrocytochrome c [thylakoidLumen] + 2 H+ [cytosol] + 2 Nitric oxide [cytosol] ⇌ 2 Ferricytochrome c [thylakoidLumen] + H2O [cytosol] + Nitrous oxide [cytosol]. nitric oxide reductase (EC 1.7.2.5), encoded by sll0450.
- 2-Oxoglutarate + L-Glutamine + H+ + NADH → 2 L-Glutamate + NAD+ in the cytosol. glutamate synthase (NADH2) (EC 1.4.1.14), encoded by sll1027 and sll1502.
- ATP + L-Glutamate + Ammonia → ADP + L-Glutamine + Orthophosphate in the cytosol. glutamine synthetase (EC 6.3.1.2), encoded by slr0288 or slr1756.
- L-Glutamine + H2O → L-Glutamate + H+ + Ammonia in the cytosol. glutaminase (EC 3.5.1.2), encoded by slr2079.
- L-Glutamate + H2O + NADP+ ⇌ 2-Oxoglutarate + 2 H+ + NADPH + Ammonia in the cytosol. glutamate dehydrogenase (NADP) (EC 1.4.1.4), encoded by slr0710.
- 2-Oxoglutarate + 2 Reduced ferredoxin + L-Glutamine + 2 H+ → 2 Oxidized ferredoxin + 2 L-Glutamate in the cytosol. L-glutamate ferredoxin oxidoreductase (EC 1.4.7.1), encoded by sll1499.
- L-Aspartate + ATP + L-Glutamine + H2O → AMP + L-Asparagine + L-Glutamate + H+ + Diphosphate in the cytosol. asparagine synthase (glutamine-hydrolysing) (EC 6.3.5.4), no gene assigned.
- L-Asparagine + H2O → L-Aspartate + H+ + Ammonia in the cytosol. L-asparaginase (EC 3.5.1.1), encoded by sll0422 or sll0585.

Subsystem: Nitrogen metabolism